AGORA2 Salmonella enterica subsp enterica serovar Enteritidis str 642044 8 1: Glycolysis/gluconeogenesis
Organism: Salmonella enterica subsp enterica serovar Enteritidis str 642044 8 1
38 reactions and 63 genes.

reaction | equation | compartment | EC | gene rule | PMID
6-phospho-beta-glucosidase | Water + Salicin 6-phosphate -> 2-(Hydroxymethyl)phenol + D-Glucose 6-phosphate | cytosol | 3.2.1.86 | WP_001270471.1 or SEEE4441_RS41690 or WP_001230141.1 or WP_000078780.1 | -
alpha-D-Glucose 6-phosphate ketol-isomerase | D-Glucose 6-phosphate <-> beta-D-glucose 6-phosphate | cytosol | 5.3.1.9 | WP_000790036.1 or SEEE4441_RS32590 | -
beta-D-Glucose 6-phosphate ketol-isomerase | beta-D-glucose 6-phosphate <-> D-Fructose 6-phosphate | cytosol | 5.3.1.9 | SEEE4441_RS32590 or WP_000790036.1 | -
Phosphofructokinase | ATP + D-Fructose 6-phosphate -> ADP + D-Fructose 1,6-bisphosphate + proton | cytosol | 2.7.1.11 | 984231.3.189_22.peg or 984231.3.4113_23.peg | -
Fructose-Bisphosphate Aldolase | D-Fructose 1,6-bisphosphate <-> Dihydroxyacetone phosphate + Glyceraldehyde 3-phosphate | cytosol | 4.1.2.13 | 984231.3.116_5.peg or 984231.3.1932_4.peg | -
Triose-Phosphate Isomerase | Dihydroxyacetone phosphate <-> Glyceraldehyde 3-phosphate | cytosol | 5.3.1.1 | 984231.3.956_45.peg | -
Glyceraldehyde-3-Phosphate Dehydrogenase | Glyceraldehyde 3-phosphate + Nicotinamide adenine dinucleotide + hydrogenphosphate <-> 3-Phospho-D-glyceroyl phosphate + proton + Nicotinamide adenine dinucleotide - reduced | cytosol | 1.2.1.12, 1.2.1.59 | - | -
Acylphosphatase | 3-Phospho-D-glyceroyl phosphate + Water -> 3-Phospho-D-glycerate + proton + hydrogenphosphate | cytosol | 3.6.1.7 | SEEE4441_RS36510 | -
Phosphoglycerate Kinase | 3-Phospho-D-glycerate + ATP <-> 3-Phospho-D-glyceroyl phosphate + ADP | cytosol | 2.7.2.3 | 984231.3.115_30.peg | -
Diphosphoglyceromutase | 3-Phospho-D-glyceroyl phosphate <-> 2,3-bisphosphonato-D-glycerate(5-) + proton | cytosol | 5.4.2.4 | SEEE4441_RS38860 or SEEE4441_RS38750 or WP_001103643.1 | -
D-Glyceraldehyde-3-phosphate:NADP+ oxidoreductase(phosphorylating) | Glyceraldehyde 3-phosphate + Nicotinamide adenine dinucleotide phosphate + hydrogenphosphate <-> 3-Phospho-D-glyceroyl phosphate + proton + Nicotinamide adenine dinucleotide phosphate - reduced | cytosol | 1.2.1.13, 1.2.1.59 | 984231.3.1051_12.peg or 984231.3.4055_12.peg | -
Phosphoglycerate Mutase | D-Glycerate 2-phosphate <-> 3-Phospho-D-glycerate | cytosol | 5.4.2.1, 5.4.2.11, 5.4.2.12 | 984231.3.1122_33.peg or 984231.3.2572_34.peg or 984231.3.2943_33.peg | -
Fructose-Bisphosphatase | D-Fructose 1,6-bisphosphate + Water -> D-Fructose 6-phosphate + hydrogenphosphate | cytosol | 3.1.3.11 | 984231.3.4549_8.peg or 984231.3.960_10.peg | -
Glucose-6-Phosphate Isomerase | D-Glucose 6-phosphate <-> D-Fructose 6-phosphate | cytosol | 5.3.1.9 | 984231.3.4347_27.peg | -
Phosphoglucomutase | D-Glucose 1-phosphate <-> D-Glucose 6-phosphate | cytosol | 5.4.2.2, 5.4.2.5, 5.4.2.8 | SEEE4441_RS46020 | -
Salicin 6 phosphate glucohydrolase | Water + Salicin 6-phosphate -> 2-(Hydroxymethyl)phenol + beta-D-glucose 6-phosphate | cytosol | 3.2.1.86 | (SEEE4441_RS41690 or WP_001270471.1 or WP_000078780.1 or WP_001230141.1) or (WP_001270471.1 or SEEE4441_RS41690 or WP_001230141.1 or WP_000078780.1) | -
Arbutin 6-phosphate glucohydrolase | Arbutin 6-phosphate + Water -> D-Glucose 6-phosphate + Hydroquinone | cytosol | 3.2.1.86 | WP_000078780.1 or WP_001230141.1 or SEEE4441_RS41690 or WP_001270471.1 | -
Arbutin 6-phosphate glucohydrolase | Arbutin 6-phosphate + Water -> beta-D-glucose 6-phosphate + Hydroquinone | cytosol | 3.2.1.86 | (WP_001230141.1 or WP_000078780.1 or WP_001270471.1 or SEEE4441_RS41690) or (WP_001230141.1 or WP_000078780.1 or WP_001270471.1 or SEEE4441_RS41690) | -
alcohol dehydrogenase (ethanol) | Ethanol + Nicotinamide adenine dinucleotide <-> Acetaldehyde + proton + Nicotinamide adenine dinucleotide - reduced | cytosol | 1.1.1.1, 1.1.1.71 | (SEEE4441_RS34860 or WP_000152558.1 or WP_000864924.1 or WP_000645184.1 or SEEE4441_RS34305 or SEEE4441_RS31420) or (SEEE4441_RS34860 or WP_000152558.1 or WP_000864924.1 or WP_000645184.1 or SEEE4441_RS34305 or SEEE4441_RS31420) | -
Aldehyde Dehydrogenase (Acetaldehyde, NAD) | Acetaldehyde + Water + Nicotinamide adenine dinucleotide -> Acetate + 2 proton + Nicotinamide adenine dinucleotide - reduced | cytosol | 1.2.1.3, 1.2.1.5 | WP_001286397.1 or WP_001097684.1 or SEEE4441_RS41310 or WP_000153505.1 or WP_000183988.1 | -
Acetyl Coenzyme A Synthetase | Acetate + ATP + Coenzyme A -> Acetyl-CoA + AMP + Diphosphate | cytosol | 6.2.1.1 | WP_000083871.1 or SEEE4441_RS32335 | -
pyruvate dehydrogenase (dihydrolipoamide) reversible | S-Acetyldihydrolipoamide + Coenzyme A <-> Acetyl-CoA + dihydrolipoamide | cytosol | 2.3.1.12 | SEEE4441_RS28835 | -
pyruvate dehydrogenase (dihydrolipoamide dehydrogenase) | dihydrolipoamide + Nicotinamide adenine dinucleotide -> proton + lipoamide + Nicotinamide adenine dinucleotide - reduced | cytosol | 1.8.1.4 | SEEE4441_RS45385 or WP_000972965.1 | -
Thiamin diphosphate carboxylase | Acetaldehyde + Thiamine diphosphate <-> Hydroxy ethyl Thiamin diphosphate | cytosol | - | SEEE4441_RS25955 or SEEE4441_RS25955 | -
aldehyde dehydrogenase D glyceraldehyde NAD | D-Glyceraldehyde + Water + Nicotinamide adenine dinucleotide -> D-glycerate + 2 proton + Nicotinamide adenine dinucleotide - reduced | cytosol | - | WP_001097684.1 or WP_001286397.1 or SEEE4441_RS41310 or WP_000153505.1 or WP_000183988.1 | -
6-phospho-beta-glucosidase | 6-Phospho-beta-D-glucosyl-(1,4)-D-glucose + Water -> D-Glucose 6-phosphate + D-glucose | cytosol | 3.2.1.86 | (WP_000078780.1 or WP_001230141.1 or SEEE4441_RS41690 or WP_001270471.1) or (WP_001270471.1 or SEEE4441_RS41690 or WP_001230141.1 or WP_000078780.1) | -
aldose 1-epimerase (glucose), reversible | beta D-glucose <-> D-glucose | cytosol | 5.1.3.3 | (SEEE4441_RS27795 or WP_001675324.1) or SEEE4441_RS27810 | -
Hexokinase (D-Glucose:ATP) | ATP + D-glucose -> ADP + D-Glucose 6-phosphate + proton | cytosol | 2.7.1.1, 2.7.1.2 | WP_000170380.1 or SEEE4441_RS25965 | -
Enolase | D-Glycerate 2-phosphate <-> Water + Phosphoenolpyruvate | cytosol | 4.2.1.11 | 984231.3.3386_3.peg | -
Pyruvate Kinase | ADP + proton + Phosphoenolpyruvate -> ATP + Pyruvate | cytosol | 2.7.1.40 | 984231.3.3839_36.peg or 984231.3.4160_36.peg | -
L-Lactate Dehydrogenase | L-lactate + Nicotinamide adenine dinucleotide <-> proton + Nicotinamide adenine dinucleotide - reduced + Pyruvate | cytosol | 1.1.1.27 | SEEE4441_RS38060 or SEEE4441_RS38060 | -
phosphoenolpyruvate synthase | ATP + Water + Pyruvate -> AMP + 2 proton + Phosphoenolpyruvate + hydrogenphosphate | cytosol | 2.7.9.2 | SEEE4441_RS27370 or WP_000069336.1 | -
fructose-1-phosphate kinase | ATP + D-Fructose 1-phosphate -> ADP + D-Fructose 1,6-bisphosphate + proton | cytosol | 2.7.1.56 | ((SEEE4441_RS38270 or WP_000091249.1) and unknown gene) or (WP_001049364.1 or SEEE4441_RS27800) | -
Glucose-1-phosphatase, irreversible | D-Glucose 1-phosphate + Water -> D-glucose + hydrogenphosphate | cytosol | - | WP_000965695.1 | -
glucose-1-phosphate adenylyltransferase | ATP + D-Glucose 1-phosphate + proton -> ADP alpha-D-glucoside(2-) + Diphosphate | cytosol | 2.7.7.27 | unknown gene and (WP_000253995.1 or SEEE4441_RS30105) | -
ATPD-glucose 6-phosphotransferase | ATP + beta D-glucose -> ADP + beta-D-glucose 6-phosphate + proton | cytosol | 2.7.1.1 | WP_000170380.1 or SEEE4441_RS25965 | -
3-Phospho-D-erythronate hydro-lyase | 3-Phospho-D-erythronate <-> Water + Phosphoenol-4-deoxy-3-tetrulosonate | cytosol | - | SEEE4441_RS26475 or WP_001255563.1 | -
Phosphofructokinase | ATP + D-Tagatose 6-phosphate -> ADP + proton + D-Tagatose 1,6-biphosphate | cytosol | 2.7.1.11 | (unknown gene and (WP_000091249.1 or SEEE4441_RS38270)) or SEEE4441_RS39875 or (WP_001049364.1 or SEEE4441_RS27800) | -

Genes: WP_001270471.1, SEEE4441_RS41690, WP_001230141.1, WP_000078780.1, WP_000083871.1, SEEE4441_RS32335, SEEE4441_RS36510, SEEE4441_RS34860, WP_000152558.1, WP_000864924.1, WP_000645184.1, SEEE4441_RS34305, SEEE4441_RS31420, WP_001286397.1, WP_001097684.1, SEEE4441_RS41310, WP_000153505.1, WP_000183988.1, SEEE4441_RS38860, SEEE4441_RS38750, WP_001103643.1, 984231.3.3386_3.peg, 984231.3.116_5.peg, 984231.3.1932_4.peg, 984231.3.4549_8.peg, 984231.3.960_10.peg, SEEE4441_RS38270, WP_000091249.1, WP_001049364.1, SEEE4441_RS27800, WP_000965695.1, WP_000790036.1, SEEE4441_RS32590, SEEE4441_RS27795, WP_001675324.1, SEEE4441_RS27810, 984231.3.1051_12.peg, 984231.3.4055_12.peg, WP_000253995.1, SEEE4441_RS30105, WP_000170380.1, SEEE4441_RS25965, SEEE4441_RS38060, SEEE4441_RS28835, SEEE4441_RS45385, WP_000972965.1, SEEE4441_RS26475, WP_001255563.1, 984231.3.189_22.peg, 984231.3.4113_23.peg, SEEE4441_RS39875, 984231.3.4347_27.peg, 984231.3.115_30.peg, 984231.3.1122_33.peg, 984231.3.2572_34.peg, 984231.3.2943_33.peg, SEEE4441_RS46020, SEEE4441_RS27370, WP_000069336.1, 984231.3.3839_36.peg, 984231.3.4160_36.peg, SEEE4441_RS25955, 984231.3.956_45.peg